Tetracycline biosynthesis in Sinorhizobium meliloti Rm41
Subsystem of Path2Models BMID000000142672, a genome-scale metabolic model of Sinorhizobium meliloti Rm41. It holds 1 reaction and 5 genes.
The model assigns no subsystems; reactions are grouped by the KEGG pathway of their KEGG reaction, so a group may be only a fragment of its pathway. Arrows are two-way because the pipeline did not curate directions.

1. Acetyl-CoA:carbon-dioxide ligase (ADP-forming) (MNXR358_i), EC 6.4.1.2
   H(+) + malonyl-CoA(5-) + ADP + phosphate ⇌ acetyl-CoA(4-) + ATP + bicarbonate  (intracellular)
   Genes: BN406_01052 or BN406_01053 or BN406_02540 or BN406_03165 or BN406_06793

Genes: BN406_01052, BN406_01053, BN406_02540, BN406_03165, BN406_06793